Thiamine metabolism in Staphylococcus aureus subsp aureus JH9
Subsystem of AGORA2 Staphylococcus aureus subsp aureus JH9, a genome-scale metabolic model of Staphylococcus aureus subsp aureus JH9, version 2.01. It holds 12 reactions and 9 genes.

- 5-amino-1-(5-phospho-D-ribosyl)imidazole + H2O → 4-Amino-5-hydroxymethyl-2-methylpyrimidine + glycolaldehyde + 0.5 O2 + phosphate in the cytosol. 4-amino-5-hydroxymethyl-2-methylpyrimidine synthetase, no gene assigned.
- 4-Amino-5-hydroxymethyl-2-methylpyrimidine + ATP → 4-Amino-2-methyl-5-phosphomethylpyrimidine + ADP + H+ in the cytosol. hydroxymethylpyrimidine kinase (ATP) (EC 2.7.1.49), encoded by SAURJH9_RS11560.
- 4-Amino-2-methyl-5-phosphomethylpyrimidine + ATP → 2-Methyl-4-amino-5-hydroxymethylpyrimidine diphosphate + ADP in the cytosol. phosphomethylpyrimidine kinase (EC 2.7.4.7), encoded by 359786.13.2247_18.peg.
- 2-Methyl-4-amino-5-hydroxymethylpyrimidine diphosphate + 4-Methyl-5-(2-phosphoethyl)-thiazole + H+ → Diphosphate + Thiamin monophosphate in the cytosol. thiamine-phosphate diphosphorylase (EC 2.5.1.3), encoded by SAURJH9_RS11550.
- H2O + Thiamin monophosphate → phosphate + Thiamin in the cytosol. Thiamin Phosphatase (EC 3.1.3.1, 3.1.3.100, 3.1.3.2), no gene assigned.
- ATP + Thiamin → AMP + H+ + Thiamine diphosphate in the cytosol. Thiamin Pyrophosphokinase (Ec 2.7.6.2), encoded by SAURJH9_RS06815.
- H2O + Thiamin → 4-Amino-5-hydroxymethyl-2-methylpyrimidine + 4-Methyl-5-(2-hydroxyethyl)-thiazole + H+ in the cytosol. thiaminase (EC 3.5.99.2), encoded by SAURJH9_RS11565.
- 4-Methyl-5-(2-hydroxyethyl)-thiazole + ATP → 4-Methyl-5-(2-phosphoethyl)-thiazole + ADP + H+ in the cytosol. hydroxyethylthiazole kinase (EC 2.7.1.50), encoded by SAURJH9_RS11555.
- 2-Methyl-4-amino-5-hydroxymethylpyrimidine diphosphate + 4-Methyl-5-[2-(phosphonooxy)ethyl]-1,3-thiazole-2-carboxylate + 2 H+ ⇌ CO2 + Diphosphate + Thiamin monophosphate in the cytosol. Thiamine-phosphate diphosphorylase, encoded by 359786.13.2245_5.peg.
- 5-amino-1-(5-phospho-D-ribosyl)imidazole + H2O + NAD+ → 4-Amino-2-methyl-5-phosphomethylpyrimidine + 2 Formate + 3 H+ + NADH in the cytosol. 4-amino-2-methyl-5-phosphomethylpyrimidine synthetase, no gene assigned.
- Adenylyl-[ThiS protein] + S-sulfanylcysteine-[IscS protein] + NADPH ⇌ AMP + HS-[IscS protein] + NADP+ + Thiocarboxy-[ThiS protein] in the cytosol. tRNA uracil 4-sulfurtransferase, encoded by 359786.13.1872_21.peg.
- ATP + L-cysteine + 1-deoxy-D-xylulose 5-phosphate + L-tyrosine → 4-Hydroxy-benzyl alcohol + 4-Methyl-5-(2-phosphoethyl)-thiazole + L-alanine + AMP + CO2 + H2O + H+ + Diphosphate in the cytosol. thiazole phosphate synthesis, encoded by unknown genes and SAURJH9_RS08945 and unknown genes.